Cardiolipin Biosynthesis CL(12:0/19:0/i-20:0/i-22:0) (SMP0191446)

Organism: Homo sapiens
Category: Metabolite Pathway / Metabolic

Description:
Cardiolipin (CL) is an important component of the inner mitochondrial membrane where it constitutes about 20% of the total lipid composition. It is essential for the optimal function of numerous enzymes that are involved in mitochondrial energy metabolism (Wikipedia). Cardiolipin biosynthesis occurs mainly in the mitochondria, but there also exists an alternative synthesis route for CDP-diacylglycerol that takes place in the endoplasmic reticulum. This second route may supplement this pathway. All membrane-localized enzymes are coloured dark green in the image. First, dihydroxyacetone phosphate (or glycerone phosphate) from glycolysis is used by the cytosolic enzyme glycerol-3-phosphate dehydrogenase [NAD(+)] to synthesize sn-glycerol 3-phosphate. Second, the mitochondrial outer membrane enzyme glycerol-3-phosphate acyltransferase esterifies an acyl-group to the sn-1 position of sn-glycerol 3-phosphate to form 1-acyl-sn-glycerol 3-phosphate (lysophosphatidic acid or LPA). Third, the enzyme 1-acyl-sn-glycerol-3-phosphate acyltransferase converts LPA into phosphatidic acid (PA or 1,2-diacyl-sn-glycerol 3-phosphate) by esterifying an acyl-group to the sn-2 position of the glycerol backbone. PA is then transferred to the inner mitochondrial membrane to continue cardiolipin synthesis. Fourth, magnesium-dependent phosphatidate cytidylyltransferase catalyzes the conversion of PA into CDP-diacylglycerol. Fifth, CDP-diacylglycerol--glycerol-3-phosphate 3-phosphatidyltransferase synthesizes phosphatidylglycerophosphate (PGP). Sixth, phosphatidylglycerophosphatase and protein-tyrosine phosphatase dephosphorylates PGP to form phosphatidylglycerol (PG). Last, cardiolipin synthase catalyzes the synthesis of cardiolipin by transferring a phosphatidyl group from a second CDP-diacylglycerol to PG. It requires a divalent metal cation cofactor.

Reactions among these elements:
1. Dihydroxyacetone phosphate + NADH => Glycerol 3-phosphate + NAD; catalysed by Glycerol-3-phosphate dehydrogenase [NAD(+)], cytoplasmic (GPD1)
2. Lauroyl-CoA + Glycerol 3-phosphate => Coenzyme A + LysoPA(12:0/0:0); catalysed by Glycerol-3-phosphate acyltransferase (GPAM), glycerol-3-phosphate acyltransferase

Proteins:
Glycerol-3-phosphate dehydrogenase [NAD(+)], cytoplasmic (GPD1, P21695); 1-Acyl-sn-glycerol-3-phosphate acyltransferase epsilon (AGPAT5, Q9NUQ2); Phosphatidate cytidylyltransferase 2 (CDS2, O95674); CDP-diacylglycerol--glycerol-3-phosphate 3-phosphatidyltransferase, mitochondrial (PGS1, Q32NB8); Phosphatidylglycerophosphatase and protein-tyrosine phosphatase 1 (PTPMT1, Q8WUK0); Cardiolipin synthase (CRLS1, Q9UJA2); Glycerol-3-phosphate acyltransferase

Genes in the diagram:
GPAM

Metabolites:
CDP-DG(i-20:0/i-22:0); Coenzyme A; Cytidine monophosphate; Cytidine triphosphate; Dihydroxyacetone phosphate; Glycerol 3-phosphate; Hydrogen Ion; Lauroyl-CoA; LysoPA(12:0/0:0); NAD; NADH; Nonadecanoyl-CoA; PG(16:0/16:0); Phosphate; Pyrophosphate; Water

References:
PMID 16678169, PMID 21173190, PMID 22409430, PMID 18238778, PMID 16460752, PMID 24549054, PMID 7772607, PMID 14702039, PMID 17974005